Path2Models BMID000000141390: Benzoate degradation
Organism: Shigella boydii serotype 4 (strain Sb227)
12 reactions and 11 genes.
The model assigns no subsystems; reactions are grouped by the KEGG pathway of their KEGG reaction, so a group may be only a fragment of its pathway. Arrows are two-way because the pipeline did not curate directions.

1. (S)-3-Hydroxybutanoyl-CoA hydro-lyase, EC 4.2.1.-, 4.2.1.116, 4.2.1.17, 4.2.1.55
   H2O + crotonoyl-CoA(4-) <=> (S)-3-hydroxybutanoyl-CoA(4-)  (intracellular)
   Genes: SBO_2379
   KEGG R03026

2. (S)-3-Hydroxybutanoyl-CoA:NADP+ oxidoreductase, EC 1.1.1.157, 1.1.1.35
   H(+) + acetoacetyl-CoA(4-) + NADPH <=> (S)-3-hydroxybutanoyl-CoA(4-) + NADP(+)  (intracellular)
   Genes: SBO_2379
   KEGG R01976

3. Acetyl-CoA:acetyl-CoA C-acetyltransferase, EC 2.3.1.16, 2.3.1.9
   CoA + acetoacetyl-CoA(4-) <=> 2 acetyl-CoA(4-)  (intracellular)
   Genes: SBO_2736
   KEGG R00238

4. Succinyl-CoA:acetyl-CoA C-acyltransferase, EC 2.3.1.-, 2.3.1.16, 2.3.1.174
   CoA + 3-oxoadipyl-CoA(5-) <=> acetyl-CoA(4-) + succinyl-CoA(5-)  (intracellular)
   Genes: SBO_2380 or SBO_3857
   KEGG R00829

5. acetaldehyde:NAD+ oxidoreductase (CoA-acetylating), EC 1.2.1.10
   H(+) + NADH(2-) + acetyl-CoA(4-) <=> CoA + acetaldehyde + NAD(+)  (intracellular)
   Genes: SBO_1828 or SBO_2470 or MetaCyc_GJFL_1669_MONOMER or MetaCyc_GJFL_3585_MONOMER
   KEGG R00228

6. benzene,NADH:oxygene 1,2-oxidoreductase, EC 1.14.12.3
   H(+) + NADH(2-) + benzene + dioxygen <=> cis-1,2-dihydrobenzene-1,2-diol + NAD(+)  (intracellular)
   Genes: SBO_2564
   KEGG R03543

7. 2-Hydroxymuconate semialdehyde:NAD+ 6-oxidoreductase, EC 1.2.1.-, 1.2.1.32, 1.2.1.85
   2-Hydroxymuconate semialdehyde + H2O + NAD(+) <=> H(+) + NADH(2-) + (3E)-2-oxohex-3-enedioate  (intracellular)
   Genes: MetaCyc_GJFL_4408_MONOMER
   KEGG R02762

8. 4-Oxalocrotonate carboxy-lyase, EC 4.1.1.77
   H(+) + (3E)-2-oxohex-3-enedioate <=> CO(2) + 2-Hydroxy-2,4-pentadienoate  (intracellular)
   KEGG R02602

9. Catechol:oxygen 1,2-oxidoreductase(decyclizing), EC 1.13.11.1
   2 H(+) + cis,cis-muconate <=> catechol + dioxygen  (intracellular)
   KEGG R00817

10. 2,5-Dihydro-5-oxofuran-2-acetate lyase (decyclizing), EC 5.5.1.1
   H(+) + cis,cis-muconate <=> 5-oxo-2,5-dihydro-2-furylacetate  (intracellular)
   Genes: MetaCyc_GJFL_1742_MONOMER
   KEGG R03959, R06989

11. 5-oxo-2,5-dihydrofuran-2-acetate delta3-delat2-isomerase, EC 5.3.3.4
   5-oxo-2,5-dihydro-2-furylacetate <=> 5-oxo-4,5-dihydro-2-furylacetate  (intracellular)
   KEGG R04260, R06990

12. 4-carboxymethylbut-3-en-4-olide enol-lactonohydrolase, EC 3.1.1.24
   H2O + 5-oxo-4,5-dihydro-2-furylacetate <=> H(+) + 3-oxoadipate  (intracellular)
   KEGG R02991

Genes: SBO_2379, SBO_2736, SBO_2564, SBO_2380, SBO_3857, SBO_1828, SBO_2470, MetaCyc_GJFL_1669_MONOMER, MetaCyc_GJFL_3585_MONOMER, MetaCyc_GJFL_4408_MONOMER, MetaCyc_GJFL_1742_MONOMER